One subsystem of AGORA2 Helicobacter pylori SouthAfrica7, a genome-scale metabolic model of Helicobacter pylori SouthAfrica7, version 2.01: 11 reactions and 20 genes.
Reactions are grouped by the subsystem they have in other AGORA2 strains.

1. Amide hydrolase
   Amide + Water <-> R total + Ammonium  (cytoplasm)
   Genes: HPSA_RS03495

2. cyclic 2,3-diphosphoglycerate synthase
   2,3-bisphosphonato-D-glycerate(5-) + ATP + proton <-> ADP + Cyclic 2,3-bisphospho-D-glycerate + hydrogenphosphate  (cytoplasm)
   Genes: HPSA_RS02105

3. D-Glyceraldehyde 3-phosphate phosphatase
   L-arginine + Glyceraldehyde 3-phosphate <-> proton + L-N2-(2-Carboxyethyl)arginine + hydrogenphosphate  (cytoplasm)
   Genes: HPSA_RS02975 or WP_000346442.1

4. Carboxylic Acid Dissociation, EC 4.2.1.1
   Carbon dioxide + Water <-> proton + Bicarbonate  (cytoplasm)
   Genes: WP_014534851.1 or HPSA_RS05625 or HPSA_RS00020 or WP_000643000.1 or WP_000650173.1

5. S-Adenosyl-L-Methionine:tRNA Guanine N7-Methyltransferase;, EC 2.1.1.33
   tRNA-Containing-N7-Methylguanine + S-Adenosyl-L-homocysteine + proton <-> tRNA-Guanine + S-Adenosyl-L-methionine  (cytoplasm)
   Genes: WP_041201146.1 or WP_001106934.1 or WP_000278651.1

6. Aminoacyl-tRNA Aminoacylhydrolase, EC 3.1.1.29
   N-Substituted-Aminoacyl-tRNA + Water -> N-Substituted-Amino-Acid + tRNA  (cytoplasm)
   Genes: HPSA_RS02345

7. alcohol:NAD+ oxidoreductase
   2-Hydroxymethylnaphthalene + Nicotinamide adenine dinucleotide <-> 2-Naphthaldehyde + proton + Nicotinamide adenine dinucleotide - reduced  (cytoplasm)
   Genes: HPSA_RS05175 or HPSA_RS07110

8. alcohol:NAD+ oxidoreductase
   1-Hydroxymethylnaphthalene + Nicotinamide adenine dinucleotide <-> 1-Naphthaldehyde + proton + Nicotinamide adenine dinucleotide - reduced  (cytoplasm)
   Genes: HPSA_RS05175 or HPSA_RS07110

9. primary_alcohol:NAD+ oxidoreductase
   Primary alcohol + Nicotinamide adenine dinucleotide <-> Aldehyde + proton + Nicotinamide adenine dinucleotide - reduced  (cytoplasm)
   Genes: HPSA_RS07110 or HPSA_RS05175

10. Peroxidase (Multiple Substrates), EC 1.11.1.21, 1.11.1.6, 1.11.1.7
   Hydrogen peroxide + methanol -> formaldehyde + 2 Water  (cytoplasm)
   Genes: HPSA_RS04070 or HPSA_RS02275 or WP_000247324.1 or WP_000719631.1 or WP_000961668.1

11. Secondary_alcohol:NAD+ oxidoreductase
   Secondary alcohol + Nicotinamide adenine dinucleotide <-> proton + Ketone + Nicotinamide adenine dinucleotide - reduced  (cytoplasm)
   Genes: HPSA_RS05175 or HPSA_RS07110

Genes: HPSA_RS03495, HPSA_RS02105, HPSA_RS02975, WP_000346442.1, WP_014534851.1, HPSA_RS05625, HPSA_RS00020, WP_000643000.1, WP_000650173.1, WP_041201146.1, WP_001106934.1, WP_000278651.1, HPSA_RS02345, HPSA_RS05175, HPSA_RS07110, HPSA_RS04070, HPSA_RS02275, WP_000247324.1, WP_000719631.1, WP_000961668.1

Subsystem: Miscellaneous